Alanine, aspartate and glutamate metabolism in Stenotrophomonas nitritireducens
Subsystem of KBase model GCF_001700965.1, a genome-scale metabolic model of Stenotrophomonas nitritireducens. It holds 12 reactions and 13 genes.
The model file names no subsystems; reactions are grouped by the subsystem or pathway that their identifiers have in BiGG, VMH, KEGG or MetaCyc, so a group may be only a fragment of its pathway.

1. (S)-1-pyrroline-5-carboxylate:NAD+ oxidoreductase (rxn00503_c0), EC 1.5.1.12
   2 H2O + NAD + 1-Pyrroline-5-carboxylate <-> NADH + L-Glutamate + H+  (cytosol)
   Genes: BCV67_RS11160

2. L-glutamine:D-fructose-6-phosphate isomerase (deaminating) (rxn00555_c0), EC 2.6.1.16
   L-Glutamine + D-fructose-6-phosphate <-> L-Glutamate + D-Glucosamine phosphate  (cytosol)
   Genes: BCV67_RS06655

3. L-Glutamate:NAD+ oxidoreductase (deaminating) (rxn00182_c0), EC 1.4.1.2, 1.4.1.3, 1.4.1.4
   H2O + NAD + L-Glutamate <-> NADH + NH3 + 2-Oxoglutarate + H+  (cytosol)
   Genes: BCV67_RS01365

4. L-Glutamate:NADP+ oxidoreductase (deaminating) (rxn00184_c0), EC 1.4.1.3, 1.4.1.4
   H2O + NADP + L-Glutamate <-> NADPH + NH3 + 2-Oxoglutarate + H+  (cytosol)
   Genes: BCV67_RS05620

5. L-Aspartate:2-oxoglutarate aminotransferase (rxn00260_c0), EC 2.6.1.1
   2-Oxoglutarate + L-Aspartate <-> L-Glutamate + Oxaloacetate  (cytosol)
   Genes: BCV67_RS08020

6. L-Glutamate:ammonia ligase (ADP-forming) (rxn00187_c0), EC 6.3.1.2
   ATP + NH3 + L-Glutamate -> ADP + Phosphate + L-Glutamine + H+  (cytosol)
   Genes: BCV67_RS09025

7. L-aspartate:L-glutamine amido-ligase (AMP-forming) (rxn00416_c0), EC 6.3.5.4
   H2O + ATP + L-Aspartate + L-Glutamine -> PPi + AMP + L-Glutamate + 2 H+ + L-Asparagine  (cytosol)
   Genes: BCV67_RS03210

8. L-Glutamate:NADP+ oxidoreductase (transaminating) (rxn00085_c0), EC 1.4.1.13
   NADP + 2 L-Glutamate <-> NADPH + 2-Oxoglutarate + L-Glutamine + H+  (cytosol)
   Genes: BCV67_RS09340 and BCV67_RS09345

9. L-Glutamine amidohydrolase (rxn00189_c0), EC 3.5.1.2, 3.5.1.38, 6.3.5.4
   H2O + L-Glutamine -> NH3 + L-Glutamate  (cytosol)
   Genes: BCV67_RS04865

10. Succinate-semialdehyde:NAD+ oxidoreductase (rxn00508_c0), EC 1.2.1.16, 1.2.1.24
   H2O + NAD + 4-Oxobutanoate -> NADH + Succinate + 2 H+  (cytosol)
   Genes: BCV67_RS02885

11. L-Citrulline:L-aspartate ligase (AMP-forming) (rxn01434_c0), EC 6.3.4.5
   ATP + L-Aspartate + Citrulline <-> PPi + AMP + 2 H+ + L-Argininosuccinate  (cytosol)
   Genes: BCV67_RS02300

12. 2-(Nomega-L-arginino)succinate arginine-lyase (fumarate-forming) (rxn00802_c0), EC 4.3.2.1
   L-Argininosuccinate <-> L-Arginine + Fumarate  (cytosol)
   Genes: BCV67_RS02275